# Glutathione metabolism - Helicobacter pylori UM299
KEGG pathway hpym00480
Organism: Helicobacter pylori UM299 (Prokaryotes > Bacteria > Campylobacterota > Helicobacter)
Derived from the reference map by orthology, which does not show that the pathway is active here.
Class: Metabolism > Metabolism of other amino acids

## Reactions
  Glutathione => Cys-Gly + L-Glutamate. Glutathione + H2O <=> Cys-Gly + L-Glutamate (R00494, EC 3.4.19.13). Catalysed by gamma-glutamyltranspeptidase / glutathione hydrolase: K749_00130.
  Cys-Gly => Glycine + L-Cysteine. Cys-Gly + H2O <=> L-Cysteine + Glycine (R00899, EC 3.4.11.1). Catalysed by leucyl aminopeptidase: K749_01560.
  Glutathione + L-Amino acid => (5-L-Glutamyl)-L-amino acid + Cys-Gly. Glutathione + L-Amino acid <=> Cys-Gly + (5-L-Glutamyl)-L-amino acid (R01262, EC 2.3.2.2). Catalysed by gamma-glutamyltranspeptidase / glutathione hydrolase: K749_00130.
  R-S-Glutathione => R-S-Cysteinylglycine + L-Glutamate. R-S-Glutathione + H2O <=> R-S-Cysteinylglycine + L-Glutamate (R03916, EC 2.3.2.2). Catalysed by gamma-glutamyltranspeptidase / glutathione hydrolase: K749_00130.
  R-S-Cysteinylglycine => S-Substituted L-cysteine + Glycine. R-S-Cysteinylglycine + H2O <=> S-Substituted L-cysteine + Glycine (R04951, EC 3.4.11.1). Catalysed by leucyl aminopeptidase: K749_01560.
  NADP+ => NADPH. Isocitrate + NADP+ <=> 2-Oxoglutarate + CO2 + NADPH + H+ (R00267, EC 1.1.1.42). Catalysed by isocitrate dehydrogenase: K749_06965.
  NADP+ => NADPH. beta-D-Glucose 6-phosphate + NADP+ <=> D-Glucono-1,5-lactone 6-phosphate + NADPH + H+ (R02736, EC 1.1.1.363, 1.1.1.49). Catalysed by glucose-6-phosphate 1-dehydrogenase: K749_00230.
  Putrescine => Spermidine. S-Adenosylmethioninamine + Putrescine <=> 5'-Methylthioadenosine + Spermidine (R01920, EC 2.5.1.16). Catalysed by spermidine synthase: speE (K749_03035).
  Cadaverine => Aminopropylcadaverine. S-Adenosylmethioninamine + Cadaverine <=> 5'-Methylthioadenosine + Aminopropylcadaverine (R08359, EC 2.5.1.16). Catalysed by spermidine synthase: speE.
